One subsystem of Bacteroides_massiliensis_B846dnLKV334 (opencobra/cobratoolbox), a genome-scale metabolic model of Phocaeicola massiliensis: 20 reactions and 23 genes.

- ATP + 2-deoxy-D-ribose -> 2-deoxy-D-ribose 5-phosphate(2-) + ADP + H+ in the cytosol. Deoxyribokinase (EC 2.7.1.15), encoded by g.29559.CDS.1874 or g.29559.CDS.3996.
- 2-deoxy-D-ribose 5-phosphate(2-) <-> acetaldehyde + Glyceraldehyde 3-phosphate in the cytosol. 2-Deoxy-D-ribose-5-phosphate acetaldehyde-lyase, encoded by g.29559.CDS.3755.
- 2-Dehydro-3-deoxy-D-gluconate 6-phosphate <-> Glyceraldehyde 3-phosphate + pyruvate in the cytosol. 2-dehydro-3-deoxy-D-gluconate-6-phosphate, encoded by 1121098.3.peg.1405.
- Glyceraldehyde 3-phosphate + Sedoheptulose 7-phosphate <-> D-Erythrose 4-phosphate + D-Fructose 6-phosphate in the cytosol. Transaldolase (EC 2.2.1.2), encoded by 1121098.3.peg.1380.
- Sedoheptulose 1,7-bisphosphate <-> Dihydroxyacetone phosphate + D-Erythrose 4-phosphate in the cytosol. Sedoheptulose 1,7-bisphosphate D-glyceraldehyde-3-phosphate-lyase (EC 4.1.2, 4.1.2.13), encoded by g.29559.CDS.3380 or (g.29559.CDS.3840 or g.29559.CDS.560).
- D-Erythrose 4-phosphate + D-xylulose 5-phosphate(2-) <-> D-Fructose 6-phosphate + Glyceraldehyde 3-phosphate in the cytosol. Transketolase (EC 2.2.1.1), encoded by 1121098.3.peg.373.
- alpha-D-Ribose 5-phosphate + D-xylulose 5-phosphate(2-) <-> Glyceraldehyde 3-phosphate + Sedoheptulose 7-phosphate in the cytosol. Transketolase (EC 2.2.1.1), encoded by 1121098.3.peg.373.
- ATP + Sedoheptulose 7-phosphate -> ADP + H+ + Sedoheptulose 1,7-bisphosphate in the cytosol. ATPSedoheptulose 7-phosphate 1-phosphotransferase (EC 2.7.1, 2.7.1.11), encoded by g.29559.CDS.3064 or g.29559.CDS.516 or g.29559.CDS.3442.
- 2-Deoxy-D-ribose 1-phosphate <-> 2-deoxy-D-ribose 5-phosphate(2-) in the cytosol. 2-Deoxy-D-Ribose 1-Phosphate 1, 5-Phosphomutase Ec:5.4.2.7, encoded by g.29559.CDS.1272.
- Gluconolactone + H2O <-> D-gluconate + H+ in the cytosol. D-Glucono-1,5-lactone lactonohydrolase, encoded by 1121098.3.peg.2192.
- beta-D-glucose 6-phosphate + NADP+ <-> 6-phospho-D-glucono-1,5-lactone + H+ + NADPH in the cytosol. beta-D-Glucose-6-phosphateNADP+ 1-oxoreductase (EC 1.1.1.363, 1.1.1.49), encoded by 1121098.3.peg.968.
- D-Glucose 6-phosphate + NADP+ <-> 6-phospho-D-glucono-1,5-lactone + H+ + NADPH in the cytosol. Glucose 6-Phosphate Dehydrogenase (EC 1.1.1.363, 1.1.1.49), encoded by 1121098.3.peg.968.
- 6-phospho-D-glucono-1,5-lactone + H2O -> 6-Phospho-D-gluconate + H+ in the cytosol. 6-Phosphogluconolactonase (EC 3.1.1.31), encoded by 1121098.3.peg.969.
- 6-Phospho-D-gluconate + NADP+ -> CO2 + NADPH + D-ribulose 5-phosphate(2-) in the cytosol. Phosphogluconate Dehydrogenase (EC 1.1.1.351, 1.1.1.44), encoded by 1121098.3.peg.967.
- D-ribulose 5-phosphate(2-) <-> D-xylulose 5-phosphate(2-) in the cytosol. Ribulose 5-Phosphate 3-Epimerase (EC 5.1.3.1), encoded by g.29559.CDS.2276 or g.29559.CDS.677.
- alpha-D-Ribose 5-phosphate <-> D-ribulose 5-phosphate(2-) in the cytosol. Ribose-5-Phosphate Isomerase (EC 5.3.1.6), encoded by 1121098.3.peg.372.
- 6-Phospho-D-gluconate + NAD+ -> CO2 + NADH + D-ribulose 5-phosphate(2-) in the cytosol. phosphogluconate dehydrogenase, NAD-dependent, encoded by g.29559.CDS.871.
- alpha-D-Ribose 1-phosphate <-> alpha-D-Ribose 5-phosphate in the cytosol. Phosphopentomutase (EC 5.4.2, 5.4.2.2, 5.4.2.7), encoded by g.29559.CDS.738 or g.29559.CDS.1272.
- ATP + alpha-D-Ribose 5-phosphate <-> AMP + H+ + 5-Phospho-alpha-D-ribose 1-diphosphate in the cytosol. Phosphoribosylpyrophosphate Synthetase (EC 2.7.6.1), encoded by g.29559.CDS.1137.
- ATP + D-ribose -> ADP + H+ + alpha-D-Ribose 5-phosphate in the cytosol. Ribokinase (EC 2.7.1.15), encoded by g.29559.CDS.1874 or g.29559.CDS.3996.

Genes: g.29559.CDS.1874, g.29559.CDS.3996, g.29559.CDS.3755, 1121098.3.peg.1405, g.29559.CDS.3380, g.29559.CDS.3840, g.29559.CDS.560, 1121098.3.peg.2192, 1121098.3.peg.968, 1121098.3.peg.967, g.29559.CDS.871, g.29559.CDS.3064, g.29559.CDS.516, g.29559.CDS.3442, 1121098.3.peg.969, g.29559.CDS.738, g.29559.CDS.1272, g.29559.CDS.1137, g.29559.CDS.2276, g.29559.CDS.677, 1121098.3.peg.372, 1121098.3.peg.1380, 1121098.3.peg.373

Subsystem: Pentose phosphate pathway